Pathway: Nitrogen metabolism - Bradyrhizobium sp. RDM4
KEGG pathway brar00910
Organism: Bradyrhizobium sp. RDM4 (Prokaryotes > Bacteria > Alphaproteobacteria > Bradyrhizobium)
Projected from a reference pathway through KEGG orthologs, so not all of it need apply to this organism.
Only part of this genome's gene assignments is listed here.
Class: Metabolism > Energy metabolism

The biological process of the nitrogen cycle is a complex interplay among different microorganisms catalyzing different reactions, where nitrogen is found in various oxidation states ranging from +5 in nitrate to -3 in ammonia. The core nitrogen cycle involves four reduction pathways and two oxidation pathways. Nitrogen fixation is the process of reducing atmospheric molecular nitrogen to ammonia, a biologically useful reduced form incorporated into amino acids and other vital compounds. The ability of fixing atmospheric nitrogen by the nitrogenase enzyme complex is present in restricted prokaryotes (diazotrophs). The other reduction pathways are assimilatory nitrate reduction and dissimilatory nitrate reduction both for conversion to ammonia, and denitrification. Denitrification is a respiration in which nitrate or nitrite is reduced as a terminal electron acceptor under low oxygen or anoxic conditions, producing gaseous nitrogen compounds (N2, NO and N2O) to the atmosphere. The two oxidation pathways are nitrification and anaerobic ammonium oxidation (anammox). Nitrification is the oxidation of ammonia (NH3) with oxygen into nitrite followed by the oxidation of nitrite into nitrate. The first step is performed by ammonia-oxidizing microorganisms (e.g., Nitrosomonas and Nitrosococcus) and the second step by nitrite-oxidizing microorganisms (e.g., Nitrobacter). Anammox is a biochemical process of oxidizing ammonium (NH4+) into dinitrogen gas (N2) using nitrite as an electron acceptor. It occurs in the anammoxosome, a membrane bound compartment inside the cytoplasm, of anammox bacteria (e.g., Planctomycetes).

## Reactions
- Nitrogen => Ammonia. 16 ATP + Nitrogen + 8 Reduced ferredoxin + 8 H+ + 16 H2O <=> 16 Orthophosphate + 16 ADP + 8 Oxidized ferredoxin + 2 Ammonia + Hydrogen (R05185, EC 1.18.6.1). Catalysed by nitrogenase iron protein NifH: nifH (ACKN7S_03795).
- Nitrite => Nitric oxide. Nitric oxide + H2O + Ferricytochrome c <=> Nitrite + Ferrocytochrome c + H+ (R00783, EC 1.7.2.1). Catalysed by nitrite reductase (NO-forming): nirK (ACKN7S_15630).
- Nitrite => Nitric oxide. Nitric oxide + H2O + Oxidized azurin <=> Nitrite + Reduced azurin + H+ (R00785, EC 1.7.2.1). Catalysed by nitrite reductase (NO-forming): nirK.
- Nitrate <=> Nitrite. Nitrite + Acceptor + H2O <=> Nitrate + Reduced acceptor (R00798, EC 1.7.99.-). Catalysed by nitrate reductase (cytochrome): napA (ACKN7S_15800).
- Nitrate => Nitrite. 2 Ferrocytochrome + Nitrate <=> 2 Ferricytochrome + Nitrite + H2O (R03071, EC 1.9.6.1). Catalysed by nitrate reductase (cytochrome): napA.
- L-Glutamate <=> Ammonia. L-Glutamate + NADP+ + H2O <=> 2-Oxoglutarate + Ammonia + NADPH + H+ (R00248, EC 1.4.1.13). Catalysed by glutamate synthase (NADPH) large chain: gltB (ACKN7S_12845).
- L-Glutamine => L-Glutamate. 2 L-Glutamate + NADP+ <=> L-Glutamine + 2-Oxoglutarate + NADPH + H+ (R00114, EC 1.4.1.13). Catalysed by glutamate synthase (NADPH) large chain: gltB.
- HCO3- + Cyanate => Carbamate. Cyanate + H+ + HCO3- <=> CO2 + Carbamate (R03546, EC 4.2.1.104). Catalysed by cyanate lyase: cynS (ACKN7S_23110).
- Formamide => Ammonia + Formate. Formamide + H2O <=> Formate + Ammonia (R00524, EC 3.5.1.49). Catalysed by formamidase: fmdA (ACKN7S_10340).

## Other genes on the map
- ntrB (ACKN7S_23100): nitrate/nitrite transport system permease protein [K15577]
